Cardiolipin Biosynthesis CL(12:0/a-13:0/14:0/22:0) (PW267845)

Organism: Mus musculus
Category: Metabolic
Propagated by homology from PW193355

Summary
Cardiolipin (CL) is an important component of the inner mitochondrial membrane where it constitutes about 20% of the total lipid composition. It is essential for the optimal function of numerous enzymes that are involved in mitochondrial energy metabolism (Wikipedia). Cardiolipin biosynthesis occurs mainly in the mitochondria, but there also exists an alternative synthesis route for CDP-diacylglycerol that takes place in the endoplasmic reticulum. This second route may supplement this pathway. All membrane-localized enzymes are coloured dark green in the image. First, dihydroxyacetone phosphate (or glycerone phosphate) from glycolysis is used by the cytosolic enzyme glycerol-3-phosphate dehydrogenase [NAD(+)] to synthesize sn-glycerol 3-phosphate. Second, the mitochondrial outer membrane enzyme glycerol-3-phosphate acyltransferase esterifies an acyl-group to the sn-1 position of sn-glycerol 3-phosphate to form 1-acyl-sn-glycerol 3-phosphate (lysophosphatidic acid or LPA). Third, the enzyme 1-acyl-sn-glycerol-3-phosphate acyltransferase converts LPA into phosphatidic acid (PA or 1,2-diacyl-sn-glycerol 3-phosphate) by esterifying an acyl-group to the sn-2 position of the glycerol backbone. PA is then transferred to the inner mitochondrial membrane to continue cardiolipin synthesis. Fourth, magnesium-dependent phosphatidate cytidylyltransferase catalyzes the conversion of PA into CDP-diacylglycerol. Fifth, CDP-diacylglycerol--glycerol-3-phosphate 3-phosphatidyltransferase synthesizes phosphatidylglycerophosphate (PGP). Sixth, phosphatidylglycerophosphatase and protein-tyrosine phosphatase dephosphorylates PGP to form phosphatidylglycerol (PG). Last, cardiolipin synthase catalyzes the synthesis of cardiolipin by transferring a phosphatidyl group from a second CDP-diacylglycerol to PG. It requires a divalent metal cation cofactor.

Reactions among these elements
1. Dihydroxyacetone phosphate + NADH => Glycerol 3-phosphate + NAD; catalysed by Glycerol-3-phosphate dehydrogenase [NAD(+)], cytoplasmic (Gpd1)
2. Lauroyl-CoA + Glycerol 3-phosphate => Coenzyme A + LysoPA(12:0/0:0); catalysed by Glycerol-3-phosphate acyltransferase (Gpam), glycerol-3-phosphate acyltransferase

Proteins
Glycerol-3-phosphate dehydrogenase [NAD(+)], cytoplasmic (Gpd1, P13707); Glycerol-3-phosphate dehydrogenase [NAD(+)], cytoplasmic (Gpd1, Q5DTS5); 1-Acyl-sn-glycerol-3-phosphate acyltransferase epsilon (Agpat5, Q9D1E8); 1-acyl-sn-glycerol-3-phosphate acyltransferase epsilon (Agpat5, Q8CGN6); Phosphatidate cytidylyltransferase 2 (Cds2, Q99L43); Phosphatidate cytidylyltransferase 2 (Cds2, Q6NSU1); CDP-diacylglycerol--glycerol-3-phosphate 3-phosphatidyltransferase, mitochondrial (Pgs1, Q8BHF7); CDP-diacylglycerol--glycerol-3-phosphate 3-phosphatidyltransferase, mitochondrial (Pgs1, Q8R4R7); Phosphatidylglycerophosphatase and protein-tyrosine phosphatase 1 (Ptpmt1, Q66GT5); Phosphatidylglycerophosphatase and protein-tyrosine phosphatase 1 (Ptpmt1, Q9D622); Glycerol-3-phosphate acyltransferase; Cardiolipin synthase

Genes in the diagram
Gpam, Crls1

Metabolites
Anteisotridecanoyl-CoA; CDP-DG(14:0/22:0); Coenzyme A; Cytidine monophosphate; Cytidine triphosphate; Dihydroxyacetone phosphate; Glycerol 3-phosphate; Hydrogen Ion; Lauroyl-CoA; LysoPA(12:0/0:0); NAD; NADH; PG(16:0/16:0); Phosphate; Pyrophosphate; Water